O-glycan degradation in Streptococcus mutans G123
Subsystem of AGORA2 Streptococcus mutans G123, a genome-scale metabolic model of Streptococcus mutans G123, version 2.01. It holds 5 reactions and 2 genes.

reaction | equation | compartment | EC | gene rule | PMID
GD1b synthase | CMP-N-acetyl-beta-neuraminate(2-) + ganglioside GM1 ⇌ CMP + GD1b + proton | cytosol | - | SMU61_RS01920 | -
GD2 synthase | N-Acetyl-D-galactosaminyl-1,4-beta-N-acetylneuraminyl-2,3-alpha-D- galactosyl-1,4-beta-D-glucosylceramide + CMP-N-acetyl-beta-neuraminate(2-) ⇌ CMP + GD2 + proton | cytosol | - | SMU61_RS01920 | -
GQ1 synthase | CMP-N-acetyl-beta-neuraminate(2-) + GT1a ⇌ CMP + GQ1 + proton | cytosol | - | SMU61_RS01920 | -
GT1b synthase | CMP-N-acetyl-beta-neuraminate(2-) + N-acetylneuraminosyl-D-galactosyl-N-acetyl-D-galactosaminyl-(N-acetylneuraminosyl)-D-galactosyl-D-glucosylceramide dianion ⇌ CMP + GT1b + proton | cytosol | - | SMU61_RS01920 | -
Sialidase, Cytosol (Neu2) | GT1b + Water → N-acetylneuraminate + GD1b | cytosol | - | SMU61_RS05890 | -